Biosynthesis of secondary metabolites - Fuscovulum ytuae (part 2 of 3)
KEGG pathway fyt01110
Organism: Fuscovulum ytuae (Prokaryotes > Bacteria > Alphaproteobacteria > Fuscovulum)
Derived from the reference map by orthology, which does not show that the pathway is active here.
Only part of this genome's gene assignments is listed here.

Ornithine-ammonia cycle (module M00978, partly present)
6. L-Arginine <=> CO2 + Ammonia. Reaction R13308.

Trehalose biosynthesis, D-glucose-1P => trehalose (module M00565, partly present)
1. D-Glucose 1-phosphate <=> ADP-glucose. ATP + D-Glucose 1-phosphate <=> Diphosphate + ADP-glucose (R00948, EC 2.7.7.27). Catalysed by glucose-1-phosphate adenylyltransferase: glgC (QF092_05130).
2. ADP-glucose <=> Amylose. ADP-glucose + Amylose <=> ADP + Amylose (R02421, EC 2.4.1.21). Catalysed by starch synthase: glgA (QF092_05125).
3. Amylose <=> Starch (R02110, EC 2.4.1.18). Catalysed by 1,4-alpha-glucan branching enzyme: glgB (QF092_05135).
4. Starch <=> Maltodextrin. Starch + n H2O <=> (n+1) Maltodextrin (R11261, EC 3.2.1.68). Catalysed by isoamylase: glgX (QF092_05120).
5. Maltodextrin <=> 1-alpha-D-[(1->4)-alpha-D-Glucosyl](n-1)-alpha-D-glucopyranoside. Reaction R01824.
6. 1-alpha-D-[(1->4)-alpha-D-Glucosyl](n-1)-alpha-D-glucopyranoside <=> alpha,alpha-Trehalose. Reaction R11256.

Pantothenate biosynthesis, valine/L-aspartate => pantothenate (module M00119, partly present)
1. L-Valine <=> 3-Methyl-2-oxobutanoic acid. Reaction R01214 (QF092_09640, QF092_12370, QF092_13515), as in step 5 of module M00019.
2. 3-Methyl-2-oxobutanoic acid <=> 2-Dehydropantoate. 5,10-Methylenetetrahydrofolate + 3-Methyl-2-oxobutanoic acid + H2O <=> Tetrahydrofolate + 2-Dehydropantoate (R01226, EC 2.1.2.11). Catalysed by 3-methyl-2-oxobutanoate hydroxymethyltransferase: QF092_11865, QF092_13625, panB (QF092_14400).
3. 2-Dehydropantoate <=> (R)-Pantoate. Reaction R02472.
4. New starting compound: L-Aspartate <=> beta-Alanine. Reaction R00489.
5. (R)-Pantoate + beta-Alanine <=> Pantothenate. ATP + (R)-Pantoate + beta-Alanine <=> AMP + Diphosphate + Pantothenate (R02473, EC 6.3.2.1). Catalysed by pantoate--beta-alanine ligase: panC (QF092_14405).

Further reactions
* Acetyl-CoA <=> Acetoacetyl-CoA. 2 Acetyl-CoA <=> CoA + Acetoacetyl-CoA (R00238, EC 2.3.1.9). Catalysed by acetyl-CoA C-acetyltransferase: QF092_07445, QF092_09670, bktB (QF092_11325), QF092_14605.
* (5S,6S)-6-Amino-5-hydroxycyclohexa-1,3-diene-1-carboxylate <=> (1R,6S)-6-Amino-5-oxocyclohex-2-ene-1-carboxylate (R09707, EC 5.3.3.17). Catalysed by trans-2,3-dihydro-3-hydroxyanthranilate isomerase: QF092_08365.
* 2-Phosphoglycolate <=> Glycolate. 2-Phosphoglycolate + H2O <=> Glycolate + Orthophosphate (R01334, EC 3.1.3.18). Catalysed by phosphoglycolate phosphatase: gph (QF092_05610), QF092_06365, QF092_08795.
* Glycolate + Oxygen <=> Glyoxylate + Hydrogen peroxide (R00475, EC 1.1.3.15). Catalysed by glycolate dehydrogenase FAD-linked subunit: QF092_16120; glycolate dehydrogenase FAD-binding subunit: QF092_16125; glycolate dehydrogenase iron-sulfur subunit: glcF (QF092_16135).
* Glyoxylate + L-Glutamate <=> 2-Oxoglutarate + Glycine. Glycine + 2-Oxoglutarate <=> Glyoxylate + L-Glutamate (R00372, EC 2.6.1.44). Catalysed by alanine-glyoxylate transaminase / serine-glyoxylate transaminase / serine-pyruvate transaminase: QF092_06515, QF092_10360, QF092_14525.
* Glycine <=> L-Serine. 5,10-Methylenetetrahydrofolate + Glycine + H2O <=> Tetrahydrofolate + L-Serine (R00945, EC 2.1.2.1). Catalysed by glycine hydroxymethyltransferase: QF092_11725, glyA (QF092_18445).
* L-Serine + Glyoxylate <=> Hydroxypyruvate + Glycine (R00588, EC 2.6.1.45). Catalysed by alanine-glyoxylate transaminase / serine-glyoxylate transaminase / serine-pyruvate transaminase: QF092_06515, QF092_10360, QF092_14525.
* Hydroxypyruvate <=> D-Glycerate. D-Glycerate + NAD+ <=> Hydroxypyruvate + NADH + H+ (R01388, EC 1.1.1.26, 1.1.1.81). Catalysed by glyoxylate reductase: QF092_07960; glyoxylate/hydroxypyruvate reductase: QF092_18170.
* Hydroxypyruvate <=> D-Glycerate. D-Glycerate + NADP+ <=> Hydroxypyruvate + NADPH + H+ (R01392, EC 1.1.1.79, 1.1.1.81). Catalysed by glyoxylate/hydroxypyruvate reductase: QF092_18170.
* Glycine <=> Ammonia. Glycine + Tetrahydrofolate + NAD+ <=> 5,10-Methylenetetrahydrofolate + Ammonia + CO2 + NADH + H+ (R01221, EC 1.4.1.27). Catalysed by glycine cleavage system P protein (glycine dehydrogenase): gcvP (QF092_18265); dihydrolipoyl dehydrogenase: lpdA (QF092_03490), lpdA (QF092_08975); glycine cleavage system T protein (aminomethyltransferase): QF092_01070, QF092_01100, gcvT (QF092_18255), QF092_19775; glycine cleavage system H protein: gcvH (QF092_18260).
* Demethylmenaquinol <=> Menaquinol. Demethylmenaquinol + S-Adenosyl-L-methionine <=> Menaquinol + S-Adenosyl-L-homocysteine (R09736, EC 2.1.1.163). Catalysed by demethylmenaquinone methyltransferase / 2-methoxy-6-polyprenyl-1,4-benzoquinol methylase: ubiE (QF092_13285).
* 4-Hydroxybenzoate + all-trans-Polyprenyl diphosphate <=> 4-Hydroxy-3-polyprenylbenzoate. all-trans-Polyprenyl diphosphate + 4-Hydroxybenzoate <=> 4-Hydroxy-3-polyprenylbenzoate + Diphosphate (R05000, EC 2.5.1.39). Catalysed by 4-hydroxybenzoate polyprenyltransferase: ubiA (QF092_16180).
* 2-Polyprenyl-6-hydroxyphenol <=> 2-Polyprenyl-6-methoxyphenol. 2-Polyprenyl-6-hydroxyphenol + S-Adenosyl-L-methionine <=> 2-Polyprenyl-6-methoxyphenol + S-Adenosyl-L-homocysteine (R08769, EC 2.1.1.222). Catalysed by 2-polyprenyl-6-hydroxyphenyl methylase / 3-demethylubiquinone-9 3-methyltransferase: ubiG (QF092_12600).
* 2-Methoxy-6-all-trans-polyprenyl-1,4-benzoquinol <=> 5-Methoxy-2-methyl-3-(all-trans-polyprenyl)benzene-1,4-diol. S-Adenosyl-L-methionine + 2-Methoxy-6-all-trans-polyprenyl-1,4-benzoquinol <=> S-Adenosyl-L-homocysteine + 5-Methoxy-2-methyl-3-(all-trans-polyprenyl)benzene-1,4-diol (R09737, EC 2.1.1.201). Catalysed by demethylmenaquinone methyltransferase / 2-methoxy-6-polyprenyl-1,4-benzoquinol methylase: ubiE.
* 3-Demethylubiquinol <=> Ubiquinol. S-Adenosyl-L-methionine + 3-Demethylubiquinol <=> S-Adenosyl-L-homocysteine + Ubiquinol (R12657, EC 2.1.1.64). Catalysed by 2-polyprenyl-6-hydroxyphenyl methylase / 3-demethylubiquinone-9 3-methyltransferase: ubiG.
* D-Fructose 6-phosphate <=> D-Mannose 6-phosphate. D-Mannose 6-phosphate <=> D-Fructose 6-phosphate (R00772, EC 5.3.1.8). Catalysed by mannose-1-phosphate guanylyltransferase / mannose-6-phosphate isomerase: QF092_07050.
* D-Mannose 6-phosphate <=> D-Mannose 1-phosphate (R01818, EC 5.4.2.8). Catalysed by phosphomannomutase: QF092_07020.
* D-Mannose 1-phosphate <=> GDP-mannose. GTP + D-Mannose 1-phosphate <=> Diphosphate + GDP-mannose (R00885, EC 2.7.7.13). Catalysed by mannose-1-phosphate guanylyltransferase / mannose-6-phosphate isomerase: QF092_07050.
* L-Galactose <=> L-Galactono-1,4-lactone. L-Galactose + NAD+ <=> L-Galactono-1,4-lactone + NADH + H+ (R07675, EC 1.1.1.122). Catalysed by D-threo-aldose 1-dehydrogenase: QF092_06990.
* Glycine <=> 5-Aminolevulinate. Succinyl-CoA + Glycine <=> 5-Aminolevulinate + CoA + CO2 (R00830, EC 2.3.1.37). Catalysed by 5-aminolevulinate synthase: hemA (QF092_03405), hemA (QF092_06770).
* Uroporphyrinogen III <=> Precorrin 2. 2 S-Adenosyl-L-methionine + Uroporphyrinogen III <=> 2 S-Adenosyl-L-homocysteine + Precorrin 2 (R03194, EC 2.1.1.107). Catalysed by uroporphyrin-III C-methyltransferase: cobA (QF092_02285), cobA (QF092_10150).
* Anthranilate <=> Anthraniloyl-CoA. ATP + Anthranilate + CoA <=> AMP + Diphosphate + Anthraniloyl-CoA (R00982, EC 6.2.1.32). Catalysed by 2-aminobenzoate-CoA ligase: QF092_07110.
* Indoleglycerol phosphate <=> Indole. Indoleglycerol phosphate <=> Indole + D-Glyceraldehyde 3-phosphate (R02340, EC 4.2.1.20). Catalysed by tryptophan synthase alpha chain: trpA; tryptophan synthase beta chain: trpB.
* L-Methionine <=> S-Adenosyl-L-methionine. Orthophosphate + Diphosphate + S-Adenosyl-L-methionine <=> ATP + L-Methionine + H2O (R00177, EC 2.5.1.6). Catalysed by S-adenosylmethionine synthetase: metK (QF092_16440).
* L-Tryptophan <=> Tryptamine. L-Tryptophan <=> Tryptamine + CO2 (R00685, EC 4.1.1.105, 4.1.1.28). Catalysed by aromatic-L-amino-acid/L-tryptophan decarboxylase: QF092_03755.
* gamma-Carotene <=> 1'-Hydroxy-gamma-carotene. gamma-Carotene + H2O <=> 1'-Hydroxy-gamma-carotene (R07516, EC 4.2.1.131). Catalysed by carotenoid 1,2-hydratase: QF092_06625.
* 1'-Hydroxy-1',2'-dihydro-beta,psi-caroten-4'-one <=> Thiothece-474. 1'-Hydroxy-1',2'-dihydro-beta,psi-caroten-4'-one + S-Adenosyl-L-methionine <=> Thiothece-474 + S-Adenosyl-L-homocysteine (R12753, EC 2.1.1.210). Catalysed by demethylspheroidene O-methyltransferase: QF092_06610.
* L-Arogenate <=> L-Phenylalanine. L-Arogenate <=> L-Phenylalanine + H2O + CO2 (R00691, EC 4.2.1.51). Catalysed by prephenate dehydratase: QF092_15010.
* 3-Dehydroshikimate <=> 3,4-Dihydroxybenzoate. 3-Dehydroshikimate <=> 3,4-Dihydroxybenzoate + H2O (R01627, EC 4.2.1.118). Catalysed by 3-dehydroshikimate dehydratase: QF092_12085.
* L-Glutamate + L-Cysteine => gamma-L-Glutamyl-L-cysteine. ATP + L-Glutamate + L-Cysteine <=> ADP + Orthophosphate + gamma-L-Glutamyl-L-cysteine (R00894, EC 6.3.2.2). Catalysed by glutamate---cysteine ligase: QF092_16195.
* trans,trans-Farnesyl diphosphate <=> di-trans,poly-cis-Undecaprenyl diphosphate. trans,trans-Farnesyl diphosphate + 8 Isopentenyl diphosphate <=> di-trans,poly-cis-Undecaprenyl diphosphate + 8 Diphosphate (R06447, EC 2.5.1.31). Catalysed by undecaprenyl diphosphate synthase: uppS (QF092_02400).
* trans,trans-Farnesyl diphosphate <=> all-trans-Octaprenyl diphosphate. trans,trans-Farnesyl diphosphate + 5 Isopentenyl diphosphate <=> all-trans-Octaprenyl diphosphate + 5 Diphosphate (R09248, EC 2.5.1.90). Catalysed by octaprenyl-diphosphate synthase: QF092_14635.
* Acyl-carrier protein + Malonyl-CoA <=> Malonyl-[acyl-carrier protein]. Malonyl-CoA + Acyl-carrier protein <=> CoA + Malonyl-[acyl-carrier protein] (R01626, EC 2.3.1.39). Catalysed by [acyl-carrier-protein] S-malonyltransferase: fabD (QF092_04585).
* Acetyl-CoA <=> Malonyl-CoA. ATP + Acetyl-CoA + HCO3- <=> ADP + Orthophosphate + Malonyl-CoA (R00742, EC 6.4.1.2). Catalysed by acetyl-CoA carboxylase, biotin carboxylase subunit: accC (QF092_02985), QF092_03250; acetyl-CoA carboxylase carboxyl transferase subunit alpha: QF092_14500; acetyl-CoA carboxylase carboxyl transferase subunit beta: accD (QF092_11120); acetyl-CoA carboxylase biotin carboxyl carrier protein: accB (QF092_02990), QF092_03255.
* Acetaldehyde <=> Acetate. Acetaldehyde + NAD+ + H2O <=> Acetate + NADH + H+ (R00710, EC 1.2.1.3). Catalysed by aldehyde dehydrogenase (NAD+): QF092_02115, QF092_14170, QF092_16260.
* Acetate <=> Acetyl-CoA. ATP + Acetate + CoA <=> AMP + Diphosphate + Acetyl-CoA (R00235, EC 6.2.1.1). Catalysed by acetyl-CoA synthetase: acs (QF092_07105).
* cis-beta-D-Glucosyl-2-hydroxycinnamate <=> cis-2-Hydroxycinnamate. cis-beta-D-Glucosyl-2-hydroxycinnamate + H2O <=> cis-2-Hydroxycinnamate + D-Glucose (R04998, EC 3.2.1.21). Catalysed by beta-glucosidase: QF092_03805.
* Acetaldehyde <=> Acetate. Acetaldehyde + NADP+ + H2O <=> Acetate + NADPH + H+ (R00711, EC 1.2.1.-). Catalysed by aldehyde dehydrogenase: QF092_18345.
* Malonyl-CoA <=> Dodecanoyl-[acyl-carrier protein]. Malonyl-CoA + Acetyl-CoA <=> Dodecanoyl-[acyl-carrier protein] (R11671). Catalysed by 3-oxoacyl-[acyl-carrier protein] reductase: QF092_03875, fabG (QF092_04575), QF092_06090, QF092_06200, QF092_16465, QF092_17810; enoyl-[acyl-carrier protein] reductase I: fabI (QF092_05310), QF092_18125; [acyl-carrier-protein] S-malonyltransferase: fabD.
* 4-Hydroxybenzoyl-CoA <=> 4-Hydroxybenzoate. 4-Hydroxybenzoyl-CoA + H2O <=> 4-Hydroxybenzoate + CoA (R01301, EC 3.1.2.23). Catalysed by 4-hydroxybenzoyl-CoA thioesterase: QF092_08615, QF092_08730.
* L-Aspartate <=> Oxaloacetate. L-Aspartate + 2-Oxoglutarate <=> Oxaloacetate + L-Glutamate (R00355, EC 2.6.1.1). Catalysed by aspartate aminotransferase: QF092_01355.
* Oxaloacetate <=> Phosphoenolpyruvate. ATP + Oxaloacetate <=> ADP + Phosphoenolpyruvate + CO2 (R00341, EC 4.1.1.49). Catalysed by phosphoenolpyruvate carboxykinase (ATP): QF092_15430.
* Glycerone phosphate <=> sn-Glycerol 1-phosphate. sn-Glycerol 1-phosphate + NAD+ <=> Glycerone phosphate + NADH + H+ (R05679, EC 1.1.1.261). Catalysed by glycerol-1-phosphate dehydrogenase [NAD(P)+]: QF092_13180.
* Glycerone phosphate <=> sn-Glycerol 1-phosphate. sn-Glycerol 1-phosphate + NADP+ <=> Glycerone phosphate + NADPH + H+ (R05680, EC 1.1.1.261). Catalysed by glycerol-1-phosphate dehydrogenase [NAD(P)+]: QF092_13180.
* Pyruvate <=> Phosphoenolpyruvate. ATP + Pyruvate <=> ADP + Phosphoenolpyruvate (R00200, EC 2.7.1.40). Catalysed by pyruvate kinase: pyk (QF092_14465).
* Pyruvate <=> Acetyl-CoA. Pyruvate + CoA + NAD+ <=> Acetyl-CoA + CO2 + NADH + H+ (R00209, EC 1.2.1.104). Catalysed by pyruvate dehydrogenase E1 component subunit alpha: pdhA (QF092_04525); pyruvate dehydrogenase E1 component subunit beta: QF092_04530; dihydrolipoyl dehydrogenase: lpdA; pyruvate dehydrogenase E2 component (dihydrolipoyllysine-residue acetyltransferase): QF092_04535.
* Sinapyl alcohol <=> Syringyl lignin (R03919, EC 1.11.1.21). Catalysed by catalase-peroxidase: katG (QF092_08740).
* 3,4-Dihydroxy-L-phenylalanine <=> Dopamine. 3,4-Dihydroxy-L-phenylalanine <=> Dopamine + CO2 (R02080, EC 4.1.1.28). Catalysed by aromatic-L-amino-acid/L-tryptophan decarboxylase: QF092_03755.
* L-Tyrosine <=> 3-(4-Hydroxyphenyl)pyruvate. L-Tyrosine + 2-Oxoglutarate <=> 3-(4-Hydroxyphenyl)pyruvate + L-Glutamate (R00734, EC 2.6.1.1, 2.6.1.57, 2.6.1.9). Catalysed by aspartate aminotransferase: QF092_01355; histidinol-phosphate aminotransferase: QF092_05430, hisC; aromatic-amino-acid transaminase: QF092_15385.
* L-Tyrosine <=> Tyramine. L-Tyrosine <=> Tyramine + CO2 (R00736, EC 4.1.1.28). Catalysed by aromatic-L-amino-acid/L-tryptophan decarboxylase: QF092_03755.
* Coniferyl alcohol <=> Guaiacyl lignin (R02596, EC 1.11.1.21). Catalysed by catalase-peroxidase: katG.
* 4-Coumaryl alcohol <=> p-Hydroxyphenyl lignin (R04007, EC 1.11.1.21). Catalysed by catalase-peroxidase: katG.
* Geranylgeranyl diphosphate <=> Phytyl diphosphate. Geranylgeranyl diphosphate + 3 H+ + 3 NADPH <=> Phytyl diphosphate + 3 NADP+ (R02063, EC 1.3.1.83). Catalysed by geranylgeranyl diphosphate/geranylgeranyl-bacteriochlorophyllide a reductase: QF092_06670.
* all-trans-Neurosporene <=> Chloroxanthin. all-trans-Neurosporene + H2O <=> Chloroxanthin (R07532, EC 4.2.1.131). Catalysed by carotenoid 1,2-hydratase: QF092_06625.
* Chloroxanthin <=> 3,4-Dihydrospheroidene. Chloroxanthin + S-Adenosyl-L-methionine <=> 3,4-Dihydrospheroidene + S-Adenosyl-L-homocysteine (R07533, EC 2.1.1.210). Catalysed by demethylspheroidene O-methyltransferase: QF092_06610.
* Chloroxanthin <=> Demethylspheroidene (R07534, EC 1.3.99.27). Catalysed by 1-hydroxycarotenoid 3,4-desaturase: crtI.
* Demethylspheroidene <=> Spheroidene. Demethylspheroidene + S-Adenosyl-L-methionine <=> Spheroidene + S-Adenosyl-L-homocysteine (R07535, EC 2.1.1.210). Catalysed by demethylspheroidene O-methyltransferase: QF092_06610.
* Spheroidene <=> Hydroxyspheroidene. Spheroidene + H2O <=> Hydroxyspheroidene (R07536, EC 4.2.1.131). Catalysed by carotenoid 1,2-hydratase: QF092_06625.
* Hydroxyspheroidene <=> Hydroxyspheroidenone. Hydroxyspheroidene + 2 Oxygen + 4 Reduced ferredoxin + 4 H+ <=> Hydroxyspheroidenone + 3 H2O + 4 Oxidized ferredoxin (R07538, EC 1.14.15.9). Catalysed by spheroidene monooxygenase: QF092_06645.
* Spheroidene <=> Spheroidenone. Spheroidene + 2 Oxygen + 4 Reduced ferredoxin + 4 H+ <=> Spheroidenone + 3 H2O + 4 Oxidized ferredoxin (R07537, EC 1.14.15.9). Catalysed by spheroidene monooxygenase: QF092_06645.
* Spheroidenone <=> Hydroxyspheroidenone. Spheroidenone + H2O <=> Hydroxyspheroidenone (R07539, EC 4.2.1.131). Catalysed by carotenoid 1,2-hydratase: QF092_06625.
* Dimethylallyl diphosphate <=> tRNA containing 6-isopentenyladenosine. Dimethylallyl diphosphate + tRNA adenine <=> Diphosphate + tRNA containing 6-isopentenyladenosine (R01122, EC 2.5.1.75). Catalysed by tRNA dimethylallyltransferase: miaA (QF092_02385).
* Dimethylallyl diphosphate <=> 1-Hydroxy-2-methyl-2-butenyl 4-diphosphate. Dimethylallyl diphosphate + 2 Oxidized ferredoxin + H2O <=> 1-Hydroxy-2-methyl-2-butenyl 4-diphosphate + 2 Reduced ferredoxin + 2 H+ (R08210, EC 1.17.7.4). Catalysed by 4-hydroxy-3-methylbut-2-en-1-yl diphosphate reductase: ispH.
* Menaquinone <=> Menaquinol. Menaquinone + H+ + NADH <=> Menaquinol + NAD+ (R02964, EC 1.6.5.2). Catalysed by NAD(P)H dehydrogenase (quinone): QF092_04140, QF092_12090.
* Isochorismate <=> Salicylate. Isochorismate <=> Salicylate + Pyruvate (R06602, EC 4.2.99.21). Catalysed by isochorismate pyruvate lyase: QF092_17945.
* Phylloquinol <=> Phylloquinone. Phylloquinone + NADH + H+ <=> Phylloquinol + NAD+ (R03816, EC 1.6.5.2). Catalysed by NAD(P)H dehydrogenase (quinone): QF092_04140, QF092_12090.
* 2-Oxoglutarate <=> Succinyl-CoA. 2-Oxoglutarate + CoA + NAD+ <=> Succinyl-CoA + CO2 + NADH + H+ (R08549, EC 1.2.1.105). Catalysed by 2-oxoglutarate dehydrogenase E1 component: QF092_08960; dihydrolipoyl dehydrogenase: lpdA; 2-oxoglutarate dehydrogenase E2 component (dihydrolipoamide succinyltransferase): odhB (QF092_08965).
* L-Glutamate <=> 2-Oxoglutarate. 2 L-Glutamate + NADP+ <=> L-Glutamine + 2-Oxoglutarate + NADPH + H+ (R00114, EC 1.4.1.13). Catalysed by glutamate synthase (NADPH) large chain: gltB (QF092_12405); glutamate synthase (NADPH) small chain: QF092_12415.
* L-Glutamate <=> L-Glutamyl 5-phosphate. ATP + L-Glutamate <=> ADP + L-Glutamyl 5-phosphate (R00239, EC 2.7.2.11). Catalysed by glutamate 5-kinase: proB (QF092_05970).
* L-Glutamate <=> N-Acetyl-L-glutamate. Acetyl-CoA + L-Glutamate <=> CoA + N-Acetyl-L-glutamate (R00259, EC 2.3.1.1). Catalysed by glutamate N-acetyltransferase / amino-acid N-acetyltransferase: argJ (QF092_12560).
* N-Acetyl-L-glutamate <=> N-Acetyl-L-glutamate 5-phosphate. ATP + N-Acetyl-L-glutamate <=> ADP + N-Acetyl-L-glutamate 5-phosphate (R02649, EC 2.7.2.8). Catalysed by acetylglutamate kinase: argB (QF092_15830).
* Uroporphyrinogen I <=> Coproporphyrinogen I. Uroporphyrinogen I <=> Coproporphyrinogen I + 4 CO2 (R04972, EC 4.1.1.37). Catalysed by uroporphyrinogen decarboxylase: hemE.
* Protoporphyrin <=> Magnesium protoporphyrin. ATP + Protoporphyrin + Magnesium cation + H2O <=> ADP + Orthophosphate + Magnesium protoporphyrin + 2 H+ (R03877, EC 6.6.1.1). Catalysed by magnesium chelatase subunit H: QF092_06720; magnesium chelatase subunit D: QF092_06655; magnesium chelatase subunit I: bchI (QF092_06650).
* Magnesium protoporphyrin <=> Magnesium protoporphyrin monomethyl ester. S-Adenosyl-L-methionine + Magnesium protoporphyrin <=> S-Adenosyl-L-homocysteine + Magnesium protoporphyrin monomethyl ester (R04237, EC 2.1.1.11). Catalysed by magnesium-protoporphyrin O-methyltransferase: bchM (QF092_06730).
* Magnesium protoporphyrin monomethyl ester <=> 13(1)-Hydroxy-magnesium-protoporphyrin IX 13-monomethyl ester. Magnesium protoporphyrin monomethyl ester + NADPH + H+ + Oxygen <=> 13(1)-Hydroxy-magnesium-protoporphyrin IX 13-monomethyl ester + NADP+ + H2O (R06265, EC 1.14.13.81). Catalysed by magnesium-protoporphyrin IX monomethyl ester (oxidative) cyclase: acsF (QF092_06760).
* 13(1)-Hydroxy-magnesium-protoporphyrin IX 13-monomethyl ester <=> 13(1)-Oxo-magnesium-protoporphyrin IX 13-monomethyl ester. 13(1)-Hydroxy-magnesium-protoporphyrin IX 13-monomethyl ester + NADPH + H+ + Oxygen <=> 13(1)-Oxo-magnesium-protoporphyrin IX 13-monomethyl ester + NADP+ + 2 H2O (R06266, EC 1.14.13.81). Catalysed by magnesium-protoporphyrin IX monomethyl ester (oxidative) cyclase: acsF.
* 13(1)-Oxo-magnesium-protoporphyrin IX 13-monomethyl ester <=> Divinylprotochlorophyllide. 13(1)-Oxo-magnesium-protoporphyrin IX 13-monomethyl ester + NADPH + H+ + Oxygen <=> Divinylprotochlorophyllide + NADP+ + 2 H2O (R06267, EC 1.14.13.81). Catalysed by magnesium-protoporphyrin IX monomethyl ester (oxidative) cyclase: acsF.
* 13(1)-Oxo-magnesium-protoporphyrin IX 13-monomethyl ester <=> Divinylprotochlorophyllide. 13(1)-Oxo-magnesium-protoporphyrin IX 13-monomethyl ester + S-Adenosyl-L-methionine <=> Divinylprotochlorophyllide + 5'-Deoxyadenosine + L-Methionine (R06270, EC 1.21.98.3). Catalysed by anaerobic magnesium-protoporphyrin IX monomethyl ester cyclase: bchE (QF092_06690).
* 13(1)-Hydroxy-magnesium-protoporphyrin IX 13-monomethyl ester <=> 13(1)-Oxo-magnesium-protoporphyrin IX 13-monomethyl ester. 13(1)-Hydroxy-magnesium-protoporphyrin IX 13-monomethyl ester + S-Adenosyl-L-methionine <=> 13(1)-Oxo-magnesium-protoporphyrin IX 13-monomethyl ester + 5'-Deoxyadenosine + L-Methionine (R06269, EC 1.21.98.3). Catalysed by anaerobic magnesium-protoporphyrin IX monomethyl ester cyclase: bchE.
* Magnesium protoporphyrin monomethyl ester <=> 13(1)-Hydroxy-magnesium-protoporphyrin IX 13-monomethyl ester. Magnesium protoporphyrin monomethyl ester + S-Adenosyl-L-methionine + H2O <=> 13(1)-Hydroxy-magnesium-protoporphyrin IX 13-monomethyl ester + 5'-Deoxyadenosine + L-Methionine (R06268, EC 1.21.98.3). Catalysed by anaerobic magnesium-protoporphyrin IX monomethyl ester cyclase: bchE.
* Heme <=> Heme O. Heme + H2O + trans,trans-Farnesyl diphosphate <=> Heme O + Diphosphate (R07411, EC 2.5.1.141). Catalysed by heme o synthase: cyoE (QF092_01500).
* Heme O <=> Heme A. Heme O + H2O + 2 Acceptor <=> Heme A + 2 Reduced acceptor (R07412, EC 1.17.99.9). Catalysed by heme a synthase: QF092_05930.
* Heme <=> Biliverdin-IX-delta. Heme + 3 Reduced acceptor + 3 Oxygen <=> Biliverdin-IX-delta + CO + Fe2+ + 3 Acceptor + 3 H2O (R11816, EC 1.14.99.58). Catalysed by heme oxygenase (biliverdin-IX-beta and delta-forming): QF092_09310.
* 3-Phospho-D-glycerate <=> 3-Phospho-D-glyceroyl phosphate. ATP + 3-Phospho-D-glycerate <=> ADP + 3-Phospho-D-glyceroyl phosphate (R01512, EC 2.7.2.3). Catalysed by phosphoglycerate kinase: QF092_04510.
* 3-Phospho-D-glycerate <=> 3-Phosphonooxypyruvate. 3-Phospho-D-glycerate + NAD+ <=> 3-Phosphonooxypyruvate + NADH + H+ (R01513, EC 1.1.1.95). Catalysed by D-3-phosphoglycerate dehydrogenase / 2-oxoglutarate reductase: serA (QF092_11345), QF092_11940.
* L-Serine <=> Pyruvate. L-Serine <=> Pyruvate + Ammonia (R00220, EC 4.3.1.17, 4.3.1.19). Catalysed by L-serine dehydratase: QF092_08305; threonine dehydratase: QF092_00680, QF092_07380, ilvA (QF092_13490).
* L-Serine <=> O-Phospho-L-serine. O-Phospho-L-serine + H2O <=> L-Serine + Orthophosphate (R00582, EC 3.1.3.3). Catalysed by phosphoserine phosphatase: serB (QF092_11355).
* O-Phospho-L-serine <=> 3-Phosphonooxypyruvate. O-Phospho-L-serine + 2-Oxoglutarate <=> 3-Phosphonooxypyruvate + L-Glutamate (R04173, EC 2.6.1.52). Catalysed by phosphoserine aminotransferase: QF092_11350.
* L-Cystathionine <=> L-Cysteine. L-Cystathionine + H2O <=> L-Cysteine + Ammonia + 2-Oxobutanoate (R01001, EC 4.4.1.1). Catalysed by cystathionine gamma-lyase: QF092_02125.
* L-Cystathionine <=> L-Homocysteine. L-Cystathionine + H2O <=> L-Homocysteine + Ammonia + Pyruvate (R01286, EC 4.4.1.13). Catalysed by cysteine-S-conjugate beta-lyase: QF092_10370.
* L-Homocysteine <=> L-Methionine. 5-Methyltetrahydrofolate + L-Homocysteine <=> Tetrahydrofolate + L-Methionine (R00946, EC 2.1.1.13). Catalysed by 5-methyltetrahydrofolate--homocysteine methyltransferase: QF092_04495, bmt (QF092_07295).
* 2-(2'-Methylthio)ethylmalic acid <=> 3-(2'-Methylthio)ethylmalic acid (R08620, EC 4.2.1.170). Catalysed by 3-isopropylmalate/(R)-2-methylmalate dehydratase large subunit: leuC.
* 2-Oxo-5-methylthiopentanoic acid <=> Homomethionine. 2-Oxo-5-methylthiopentanoic acid + L-Amino acid <=> Homomethionine + 2-Oxo acid (R08622, EC 2.6.1.-). Catalysed by branched-chain amino acid aminotransferase: QF092_09640, QF092_12370, QF092_13515.
* D-Glycerate <=> 2-Phospho-D-glycerate. D-Glycerate + ATP <=> 2-Phospho-D-glycerate + ADP (R08572, EC 2.7.1.165). Catalysed by glycerate 2-kinase: QF092_01480.
* 2-Phospho-D-glycerate <=> Phosphoenolpyruvate. 2-Phospho-D-glycerate <=> Phosphoenolpyruvate + H2O (R00658, EC 4.2.1.11). Catalysed by enolase 1/2/3: eno (QF092_04960).
* 2-Phospho-D-glycerate <=> 3-Phospho-D-glycerate (R01518, EC 5.4.2.12). Catalysed by 2,3-bisphosphoglycerate-independent phosphoglycerate mutase: gpmI (QF092_10810).
* Ammonia <=> L-Glutamine. L-Glutamine + H2O <=> L-Glutamate + Ammonia (R00256, EC 3.5.1.2, 6.3.5.5). Catalysed by carbamoyl-phosphate synthase large subunit: carB; carbamoyl-phosphate synthase small subunit: carA; phosphoribosylformylglycinamidine synthase subunit PurQ / glutaminase: purQ (QF092_01105).
* L-Proline <=> (S)-1-Pyrroline-5-carboxylate. L-Proline + NAD+ <=> (S)-1-Pyrroline-5-carboxylate + NADH + H+ (R01248, EC 1.5.1.2). Catalysed by pyrroline-5-carboxylate reductase: proC (QF092_09710), QF092_18950.
* L-Proline <=> (S)-1-Pyrroline-5-carboxylate. L-Proline + NADP+ <=> (S)-1-Pyrroline-5-carboxylate + NADPH + H+ (R01251, EC 1.5.1.2). Catalysed by pyrroline-5-carboxylate reductase: proC, QF092_18950.
* L-Proline <=> (S)-1-Pyrroline-5-carboxylate. L-Proline + Quinone <=> (S)-1-Pyrroline-5-carboxylate + Hydroquinone (R01253, EC 1.5.5.2). Catalysed by RHH-type transcriptional regulator, proline utilization regulon repressor / proline dehydrogenase / delta 1-pyrroline-5-carboxylate dehydrogenase: putA (QF092_07495).
* ATP + Glycerol <=> ADP + sn-Glycerol 3-phosphate (R00847, EC 2.7.1.30). Catalysed by glycerol kinase: glpK (QF092_16850).
* ATP + Glycerone <=> ADP + Glycerone phosphate (R01011, EC 2.7.1.29). Catalysed by glycerone kinase: QF092_01880.
* Links D-Glyceraldehyde and D-Glycerate. D-Glyceraldehyde + NAD+ + H2O <=> D-Glycerate + NADH + H+ (R01752, EC 1.2.1.3). Catalysed by aldehyde dehydrogenase (NAD+): QF092_02115, QF092_14170, QF092_16260.
* CDP-diacylglycerol <=> Phosphatidylserine. CDP-diacylglycerol + L-Serine <=> CMP + Phosphatidylserine (R01800, EC 2.7.8.8). Catalysed by CDP-diacylglycerol---serine O-phosphatidyltransferase: pssA (QF092_08165).
* Phosphatidylserine <=> Phosphatidylethanolamine. Phosphatidylserine <=> Phosphatidylethanolamine + CO2 (R02055, EC 4.1.1.65). Catalysed by phosphatidylserine decarboxylase: QF092_08170.
* Phosphatidate <=> CDP-diacylglycerol. CTP + Phosphatidate <=> Diphosphate + CDP-diacylglycerol (R01799, EC 2.7.7.41). Catalysed by phosphatidate cytidylyltransferase: QF092_02405.
* CDP-diacylglycerol <=> Phosphatidylcholine. CDP-diacylglycerol + Choline <=> CMP + Phosphatidylcholine (R05794, EC 2.7.8.24). Catalysed by phosphatidylcholine synthase: QF092_16545.
* Phosphatidate <=> 1-Acyl-sn-glycerol 3-phosphate. Phosphatidate + CoA <=> 1-Acyl-sn-glycerol 3-phosphate + Acyl-CoA (R02241, EC 2.3.1.51). Catalysed by 1-acyl-sn-glycerol-3-phosphate acyltransferase: QF092_14535.
* 1,2-Diacyl-sn-glycerol <=> Phosphatidate. ATP + 1,2-Diacyl-sn-glycerol <=> ADP + Phosphatidate (R02240, EC 2.7.1.107). Catalysed by diacylglycerol kinase (ATP): QF092_00840.
* ADP <=> ATP. ATP + NDP <=> ADP + Nucleoside triphosphate (R00331, EC 2.7.4.6). Catalysed by nucleoside-diphosphate kinase: ndk (QF092_05175).
* L-Glutamate 5-semialdehyde <=> L-Glutamyl 5-phosphate. L-Glutamate 5-semialdehyde + Orthophosphate + NADP+ <=> L-Glutamyl 5-phosphate + NADPH + H+ (R03313, EC 1.2.1.41). Catalysed by glutamate-5-semialdehyde dehydrogenase: QF092_05965.
* N-Acetyl-L-glutamate 5-semialdehyde <=> N-Acetyl-L-glutamate 5-phosphate. N-Acetyl-L-glutamate 5-semialdehyde + Orthophosphate + NADP+ <=> N-Acetyl-L-glutamate 5-phosphate + NADPH + H+ (R03443, EC 1.2.1.38). Catalysed by N-acetyl-gamma-glutamyl-phosphate reductase: argC (QF092_03645).
